A KEGG organism pathway
Organism: Curtobacterium sp. YC1 (Prokaryotes > Bacteria > Actinomycetota > Curtobacterium)
The steps and any description are KEGG's general ones. This genome's genes are matched to them by orthology.
Only part of this genome's gene assignments is listed here.

Reactions
7,8-Dihydroneopterin => 6-(Hydroxymethyl)-7,8-dihydropterin. 7,8-Dihydroneopterin <=> Glycolaldehyde + 6-(Hydroxymethyl)-7,8-dihydropterin (R03504, EC 4.1.2.25). Catalysed by 7,8-dihydroneopterin aldolase/epimerase/oxygenase: folB (I8920_00795).
6-(Hydroxymethyl)-7,8-dihydropterin => 6-Hydroxymethyl-7,8-dihydropterin diphosphate. ATP + 6-(Hydroxymethyl)-7,8-dihydropterin <=> AMP + 6-Hydroxymethyl-7,8-dihydropterin diphosphate (R03503, EC 2.7.6.3). Catalysed by 2-amino-4-hydroxy-6-hydroxymethyldihydropteridine diphosphokinase: folK (I8920_00800).
6-(Hydroxymethyl)-7,8-dihydropterin => Dihydropteroate. 6-(Hydroxymethyl)-7,8-dihydropterin + 4-Aminobenzoate <=> Dihydropteroate + H2O (R03066, EC 2.5.1.15). Catalysed by dihydropteroate synthase: folP (I8920_00790).
6-Hydroxymethyl-7,8-dihydropterin diphosphate => Dihydropteroate. 6-Hydroxymethyl-7,8-dihydropterin diphosphate + 4-Aminobenzoate <=> Diphosphate + Dihydropteroate (R03067, EC 2.5.1.15). Catalysed by dihydropteroate synthase: folP.
GTP => 2,5-Diamino-6-(5-phospho-D-ribosylamino)pyrimidin-4(3H)-one. GTP + 4 H2O <=> Formate + 2,5-Diamino-6-(5-phospho-D-ribosylamino)pyrimidin-4(3H)-one + 2 Orthophosphate (R00425, EC 3.5.4.25). Catalysed by GTP cyclohydrolase II: ribA (I8920_10545).
GTP => (8S)-3',8-Cyclo-7,8-dihydroguanosine 5'-triphosphate. GTP + S-Adenosyl-L-methionine + Reduced acceptor <=> (8S)-3',8-Cyclo-7,8-dihydroguanosine 5'-triphosphate + 5'-Deoxyadenosine + L-Methionine + Acceptor (R09394, EC 4.1.99.22). Catalysed by GTP 3',8-cyclase: moaA (I8920_12330).
(8S)-3',8-Cyclo-7,8-dihydroguanosine 5'-triphosphate => Precursor Z. (8S)-3',8-Cyclo-7,8-dihydroguanosine 5'-triphosphate + H2O <=> Precursor Z + Diphosphate (R11372, EC 4.6.1.17). Catalysed by cyclic pyranopterin monophosphate synthase: moaC (I8920_03150).
7,8-Dihydroneopterin => 7,8-Dihydroxanthopterin. 7,8-Dihydroneopterin + Oxygen <=> 7,8-Dihydroxanthopterin + Formate + Glycolaldehyde (R11037, EC 1.13.11.81). Catalysed by 7,8-dihydroneopterin aldolase/epimerase/oxygenase: folB.
7,8-Dihydroneopterin <=> 7,8-Dihydromonapterin (R11073, EC 5.1.99.8). Catalysed by 7,8-dihydroneopterin aldolase/epimerase/oxygenase: folB.
Chorismate => 4-Amino-4-deoxychorismate. Chorismate + L-Glutamine <=> 4-Amino-4-deoxychorismate + L-Glutamate (R01716, EC 2.6.1.85). Catalysed by para-aminobenzoate synthetase component II: I8920_00075.
4-Amino-4-deoxychorismate => 4-Aminobenzoate. 4-Amino-4-deoxychorismate <=> 4-Aminobenzoate + Pyruvate (R05553, EC 4.1.3.38). Catalysed by 4-amino-4-deoxychorismate lyase: I8920_05140.

This pathway is Folate biosynthesis - Curtobacterium sp. YC1.
KEGG pathway cuy00790
Class: Metabolism > Metabolism of cofactors and vitamins
